Alanine and aspartate metabolism in Bacillus velezensis UCMB5036
Subsystem of AGORA2 Bacillus velezensis UCMB5036, a genome-scale metabolic model of Bacillus velezensis UCMB5036, version 2.01. It holds 10 reactions and 14 genes.

1. Alanine glyoxylate aminotransferase (irreversible), EC 2.6.1.44
   L-alanine + glyoxylate → Glycine + Pyruvate  (cytosol)
   Genes: Bacillus_velezensis_UCMB5036__.RAST.CDS.3018 and Bacillus_velezensis_UCMB5036__.RAST.CDS.3018

2. Alanine dehydrogenase (EC 1.4.1.1)
   L-alanine + H2O + NAD+ ⇌ H+ + NADH + Ammonium + Pyruvate  (cytosol)
   Genes: Bacillus_velezensis_UCMB5036__.RAST.CDS.2957

3. Alanine Racemase, EC 5.1.1.1
   L-alanine ⇌ D-alanine  (cytosol)
   Genes: Bacillus_velezensis_UCMB5036__.RAST.CDS.2298 or Bacillus_velezensis_UCMB5036__.RAST.CDS.470

4. D-alanine--D-alanine ligase (EC 6.3.2.4)
   2 D-alanine + ATP → ADP + D-Alanyl-D-alanine + H+ + phosphate  (cytosol)

5. D-Amino acid dehydrogenase, EC 1.4.99.1
   D-alanine + FAD + H2O → FADH2 + Ammonium + Pyruvate  (cytosol)
   Genes: Bacillus_velezensis_UCMB5036__.RAST.CDS.3032

6. L-Asparagine Amidohydrolase / Cyanoamino Acid Metabolism / Nitrogen Metabolism Ec:3.5.1.1 Ec:3.5.1.38
   L-asparagine + H2O → L-aspartate + Ammonium  (cytosol)
   Genes: Bacillus_velezensis_UCMB5036__.RAST.CDS.263

7. Argininosuccinate Synthase, EC 6.3.4.5
   L-aspartate + ATP + L-citrulline → AMP + N(omega)-(L-Arginino)succinate + H+ + Diphosphate  (cytosol)
   Genes: Bacillus_velezensis_UCMB5036__.RAST.CDS.2719

8. Argininosuccinate Lyase, EC 4.3.2.1
   N(omega)-(L-Arginino)succinate ⇌ L-arginine + Fumarate  (cytosol)
   Genes: Bacillus_velezensis_UCMB5036__.RAST.CDS.2718

9. L-aspartase, EC 4.3.1.1
   L-aspartate → Fumarate + Ammonium  (cytosol)
   Genes: Bacillus_velezensis_UCMB5036__.RAST.CDS.2209

10. Aspartate Transaminase, EC 2.6.1.1
   2-Oxoglutarate + L-aspartate ⇌ L-glutamate + Oxaloacetate  (cytosol)
   Genes: Bacillus_velezensis_UCMB5036__.RAST.CDS.529 or Bacillus_velezensis_UCMB5036__.RAST.CDS.3216 or Bacillus_velezensis_UCMB5036__.RAST.CDS.2904 or Bacillus_velezensis_UCMB5036__.RAST.CDS.340 or Bacillus_velezensis_UCMB5036__.RAST.CDS.2087

Genes: Bacillus_velezensis_UCMB5036__.RAST.CDS.3018, Bacillus_velezensis_UCMB5036__.RAST.CDS.2957, Bacillus_velezensis_UCMB5036__.RAST.CDS.2298, Bacillus_velezensis_UCMB5036__.RAST.CDS.470, Bacillus_velezensis_UCMB5036__.RAST.CDS.2718, Bacillus_velezensis_UCMB5036__.RAST.CDS.2719, Bacillus_velezensis_UCMB5036__.RAST.CDS.2209, Bacillus_velezensis_UCMB5036__.RAST.CDS.529, Bacillus_velezensis_UCMB5036__.RAST.CDS.3216, Bacillus_velezensis_UCMB5036__.RAST.CDS.2904, Bacillus_velezensis_UCMB5036__.RAST.CDS.340, Bacillus_velezensis_UCMB5036__.RAST.CDS.2087, Bacillus_velezensis_UCMB5036__.RAST.CDS.3032, Bacillus_velezensis_UCMB5036__.RAST.CDS.263